One subsystem of AGORA2 Bifidobacterium mongoliense DSM 21395, a genome-scale metabolic model of Bifidobacterium mongoliense DSM 21395, version 2.01: 5 reactions and 7 genes.

reaction | equation | compartment | EC | gene rule | PMID
L-arabinose isomerase | L-arabinose <=> L-Ribulose | cytosol | 5.3.1.4 | g.239961.CDS.1633 or g.239961.CDS.1649 | -
L-ribulose-5-phosphate 3-epimerase | L-Ribulose 5-phosphate <=> L-Xylulose 5-phosphate | cytosol | 5.1.3.22, 5.-.-.- | 547043.8.1282_38.peg | -
L-ribulose-phosphate 4-epimerase | L-Ribulose 5-phosphate <=> D-xylulose 5-phosphate(2-) | cytosol | 5.1.3.4 | g.239961.CDS.1372 or g.239961.CDS.447 | -
Rhamnulose-1-phosphate aldolase (xylulose-1-phosphate) | L-Xylulose 1-phosphate => Dihydroxyacetone phosphate + glycolaldehyde | cytosol | 4.1.2.19 | g.239961.CDS.518 | -
xylose isomerase | aldehydo-D-xylose <=> D-xylulose | cytosol | 5.3.1.5 | g.239961.CDS.1203 | -

Subsystem: Pentose and glucuronate interconversions